Pathway: Cysteine and methionine metabolism - Candidatus Karelsulcia muelleri PSPU
KEGG pathway smup00270
Organism: Candidatus Karelsulcia muelleri PSPU (Prokaryotes > Bacteria > Bacteroidota > Karelsulcia)
Projected from a reference pathway through KEGG orthologs, so not all of it need apply to this organism.
Class: Metabolism > Amino acid metabolism

Cysteine and methionine are sulfur-containing amino acids. Cysteine is synthesized from serine through different pathways in different organism groups. In bacteria and plants, cysteine is converted from serine (via acetylserine) by transfer of hydrogen sulfide. In animals, methionine-derived homocysteine is used as sulfur source and its condensation product with serine (cystathionine) is converted to cysteine. Cysteine is metabolized to pyruvate in multiple routes. Methionine is an essential amino acid, which animals cannot synthesize. In bacteria and plants, methionine is synthesized from aspartate. S-Adenosylmethionine (SAM), synthesized from methionine and ATP, is a methyl group donor in many important transfer reactions including DNA methylation for regulation of gene expression. SAM may also be used to regenerate methionine in the methionine salvage pathway.

Methionine biosynthesis, aspartate => homoserine => methionine (module M00017, partly present):
(1) L-Aspartate => 4-Phospho-L-aspartate. ATP + L-Aspartate <=> ADP + 4-Phospho-L-aspartate (R00480, EC 2.7.2.4). Catalysed by aspartate kinase: lysC (SMPSPU_045); bifunctional aspartokinase / homoserine dehydrogenase 1: thrA (SMPSPU_156).
(2) 4-Phospho-L-aspartate => L-Aspartate 4-semialdehyde. L-Aspartate 4-semialdehyde + Orthophosphate + NADP+ <=> 4-Phospho-L-aspartate + NADPH + H+ (R02291, EC 1.2.1.11). Catalysed by aspartate-semialdehyde dehydrogenase: asd (SMPSPU_217).
(3) L-Aspartate 4-semialdehyde <=> L-Homoserine. L-Homoserine + NAD+ <=> L-Aspartate 4-semialdehyde + NADH + H+ (R01773, EC 1.1.1.3). Catalysed by bifunctional aspartokinase / homoserine dehydrogenase 1: thrA. Alternatively: L-Homoserine + NADP+ <=> L-Aspartate 4-semialdehyde + NADPH + H+ (R01775, EC 1.1.1.3). Catalysed by bifunctional aspartokinase / homoserine dehydrogenase 1: thrA.
(4) L-Homoserine <=> O-Succinyl-L-homoserine. Reaction R01777. No gene is listed for this step.
(5) O-Succinyl-L-homoserine => L-Cystathionine. Reaction R03260. No gene is listed for this step.
(6) From the product of step 3: L-Homoserine => O-Phospho-L-homoserine. ATP + L-Homoserine <=> ADP + O-Phospho-L-homoserine (R01771, EC 2.7.1.39). Catalysed by homoserine kinase: thrB (SMPSPU_155).
(7) O-Phospho-L-homoserine => L-Cystathionine. Reaction R13363. No gene is listed for this step.
(8) L-Cystathionine => L-Homocysteine. Reaction R01286. No gene is listed for this step.
(9) L-Homocysteine => L-Methionine. Reaction R00946 or R04405. No gene is listed for this step.

Further reactions:
  2-Oxobutanoate <=> (S)-2-Aminobutanoate. (S)-2-Aminobutanoate + 2-Oxoglutarate <=> 2-Oxobutanoate + L-Glutamate (R10991, EC 2.6.1.42). Catalysed by branched-chain amino acid aminotransferase: ilvE (SMPSPU_114).
  3-Sulfino-L-alanine => 3-Sulfinylpyruvate. 3-Sulfino-L-alanine + 2-Oxoglutarate <=> 3-Sulfinylpyruvate + L-Glutamate (R02619, EC 2.6.1.1). Catalysed by aspartate aminotransferase: aspC (SMPSPU_226).
  L-Cysteine <=> Mercaptopyruvate. L-Cysteine + 2-Oxoglutarate <=> Mercaptopyruvate + Glutamate (R00896, EC 2.6.1.1). Catalysed by aspartate aminotransferase: aspC.
  L-Cysteate <=> 3-Sulfopyruvate. L-Cysteate + 2-Oxoglutarate <=> 3-Sulfopyruvate + L-Glutamate (R02433, EC 2.6.1.1). Catalysed by aspartate aminotransferase: aspC.
